Oscillatoria-nigro-viridis (paromita98/RECONSTRUCTION-OF-GENOME-SCALE-METABOLIC-MODEL): cutin biosynthesis
Organism: an organism or community that the file does not name
47 reactions.

1. Butanoate:CoA ligase (AMP-forming), EC 6.2.1.3
   ATP + CoA + Butyrate -> PPi + H+ + AMP + Butyryl-CoA  (cytosol)

2. FACOAL140(ISO), EC 6.2.1.3
   ATP + CoA + fa1 -> PPi + AMP + fa1coa  (cytosol)

3. FACOAL150(anteiso), EC 6.2.1.3
   ATP + CoA + fa4 -> PPi + AMP + fa4coa  (cytosol)

4. FACOAL150(ISO), EC 6.2.1.3
   ATP + CoA + fa3 -> PPi + AMP + fa3coa  (cytosol)

5. FACOAL160(ISO), EC 6.2.1.3
   ATP + CoA + fa6 -> PPi + AMP + fa6coa  (cytosol)

6. FACOAL170(anteiso), EC 6.2.1.3
   ATP + CoA + fa12 -> PPi + AMP + fa12coa  (cytosol)

7. FACOAL170(ISO), EC 6.2.1.3
   ATP + CoA + fa11 -> PPi + AMP + fa11coa  (cytosol)

8. fatty-acid-CoA ligase (decanoate transport via vectoral Co-A coupling), EC 6.2.1.3
   ATP [cytosol] + CoA [cytosol] + H+ [extracellular space] + Decanoate [extracellular space] -> PPi [cytosol] + 2 H+ [cytosol] + AMP [cytosol] + Decanoyl-CoA [cytosol]

9. decanoyl-CoA hydrolase, EC 3.1.2.2
   H2O + Decanoyl-CoA -> H+ + CoA + Decanoate  (cytosol)

10. fatty-acid--CoA ligase (decanoate), peroxisomal, EC 6.2.1.3
   ATP + CoA + Decanoate -> PPi + H+ + AMP + Decanoyl-CoA  (cytosol)

11. fatty-acid-CoA ligase (dodecanoate transport via vectoral Co-A coupling), EC 6.2.1.3
   ATP [cytosol] + CoA [cytosol] + H+ [extracellular space] + ddca [extracellular space] -> PPi [cytosol] + 2 H+ [cytosol] + AMP [cytosol] + Lauroyl-CoA [cytosol]

12. lauroyl-CoA hydrolase, EC 3.1.2.2
   H2O + Lauroyl-CoA -> H+ + CoA + ddca  (cytosol)

13. acyl-coenzyme A ligase, EC 6.2.1.3
   ATP + CoA + ddca -> PPi + H+ + AMP + Lauroyl-CoA  (cytosol)

14. fatty-acid-CoA ligase (tetradecanoate transport via vectoral Co-A coupling), EC 6.2.1.3
   ATP [cytosol] + CoA [cytosol] + H+ [extracellular space] + Myristic acid [extracellular space] -> PPi [cytosol] + 2 H+ [cytosol] + AMP [cytosol] + Myristoyl-CoA [cytosol]

15. myristoyl-CoA hydrolase, EC 3.1.2.2
   H2O + Myristoyl-CoA -> H+ + CoA + Myristic acid  (cytosol)

16. acyl-coenzyme A ligase, EC 6.2.1.3
   ATP + CoA + Myristic acid -> PPi + H+ + AMP + Myristoyl-CoA  (cytosol)

17. fatty-acid-CoA ligase (tetradecenoate transport via vectoral Co-A coupling), EC 6.2.1.3
   ATP [cytosol] + CoA [cytosol] + H+ [extracellular space] + tetradecenoate [extracellular space] -> PPi [cytosol] + H+ [cytosol] + AMP [cytosol] + Tetradecenoyl-CoA [cytosol]

18. fatty-acid-CoA ligase (hexadecanoate transport via vectoral Co-A coupling), EC 6.2.1.3
   ATP [cytosol] + CoA [cytosol] + H+ [extracellular space] + Palmitate [extracellular space] -> PPi [cytosol] + 2 H+ [cytosol] + AMP [cytosol] + Palmitoyl-CoA [cytosol]

19. Palmitoyl-CoA hydrolase, EC 3.1.2.2
   H2O + Palmitoyl-CoA -> H+ + CoA + Palmitate  (cytosol)

20. Palmitate:CoA ligase (AMP-forming), EC 6.2.1.3
   ATP + CoA + Palmitate -> PPi + H+ + AMP + Palmitoyl-CoA  (cytosol)

21. fatty-acid-CoA ligase (hexadecenoate transport via vectoral Co-A coupling), EC 6.2.1.3
   ATP [cytosol] + CoA [cytosol] + H+ [extracellular space] + hexadecenoate [extracellular space] -> PPi [cytosol] + H+ [cytosol] + AMP [cytosol] + Hexadecenoyl-CoA [cytosol]

22. fatty-acid-CoA ligase (octadecanoate transport via vectoral Co-A coupling), EC 6.2.1.3
   ATP [cytosol] + CoA [cytosol] + H+ [extracellular space] + ocdca [extracellular space] -> PPi [cytosol] + 2 H+ [cytosol] + AMP [cytosol] + strcoa [cytosol]

23. Stearoyl-CoA hydrolase, EC 3.1.2.2
   H2O + strcoa -> H+ + CoA + ocdca  (cytosol)

24. acyl-coenzyme A ligase, EC 6.2.1.3
   ATP + CoA + ocdca -> PPi + H+ + AMP + strcoa  (cytosol)

25. fatty-acid-CoA ligase (octadecenoate transport via vectoral Co-A coupling), EC 6.2.1.3
   ATP [cytosol] + CoA [cytosol] + H+ [extracellular space] + octadecenoate [extracellular space] -> PPi [cytosol] + H+ [cytosol] + AMP [cytosol] + Octadecenoyl-CoA [cytosol]

26. fatty-acid-CoA ligase (hexanoate transport via vectoral Co-A coupling), EC 6.2.1.3
   ATP [cytosol] + CoA [cytosol] + H+ [extracellular space] + Hexanoate [extracellular space] -> PPi [cytosol] + 2 H+ [cytosol] + AMP [cytosol] + Hexanoyl-CoA [cytosol]

27. fatty-acid-CoA ligase (octanoate transport via vectoral Co-A coupling), EC 6.2.1.3
   ATP [cytosol] + CoA [cytosol] + H+ [extracellular space] + octanoate [extracellular space] -> PPi [cytosol] + 2 H+ [cytosol] + AMP [cytosol] + Octanoyl-CoA [cytosol]

28. octanoyl-CoA ligase, EC 6.2.1.3
   ATP + CoA + octanoate -> PPi + H+ + AMP + Octanoyl-CoA  (cytosol)

29. fatty-acid--CoA ligase (octadecynoate), EC 6.2.1.3
   ATP + CoA + octadecynoate -> PPi + AMP + Octadecynoyl-CoA  (cytosol)

30. fatty-acid--CoA ligase (Iso-C16:1), EC 6.2.1.3
   ATP + CoA + Fatty acid (Iso-C16:1) <-> PPi + H+ + AMP + Iso-C16:1 CoA  (cytosol)

31. fatty-acid--CoA ligase (anteiso-C17:1), EC 6.2.1.3
   ATP + CoA + Fatty acid (Anteiso-C17:1) <-> PPi + H+ + AMP + Anteiso-C17:1 CoA  (cytosol)

32. fatty-acid--CoA ligase (Iso-C17:1), EC 6.2.1.3
   ATP + CoA + Fatty acid (Iso-C17:1) <-> PPi + H+ + AMP + Iso-C17:1 CoA  (cytosol)

33. fatty-acid--CoA ligase (Iso-C14:0), EC 6.2.1.3
   ATP + CoA + fa1 -> PPi + AMP + Iso-C14:0 CoA  (cytosol)

34. fatty-acid--CoA ligase (anteiso-C15:0), EC 6.2.1.3
   ATP + CoA + fa4 -> PPi + AMP + Anteiso-C15:0 CoA  (cytosol)

35. fatty-acid--CoA ligase (Iso-C15:0), EC 6.2.1.3
   ATP + CoA + fa3 -> PPi + AMP + Iso-C15:0 CoA  (cytosol)

36. fatty-acid--CoA ligase (Iso-C16:0), EC 6.2.1.3
   ATP + CoA + fa6 -> PPi + AMP + Iso-C16:0 CoA  (cytosol)

37. fatty-acid--CoA ligase (Iso-C17:0), EC 6.2.1.3
   ATP + CoA + fa11 -> PPi + AMP + Iso-C17:0 CoA  (cytosol)

38. Icosanoyl-CoA hydrolase, EC 3.1.2.2
   H2O + Icosanoyl-CoA -> 2 H+ + CoA + Arachidic acid  (cytosol)

39. Oleoyl-CoA hydrolase, EC 3.1.2.2
   H2O + Oleoyl-CoA -> H+ + CoA + Oleate  (cytosol)

40. acyl coa transferase (c18:1(c9)), EC 6.2.1.3
   ATP + CoA + Oleate -> PPi + H+ + AMP + cis-octadec-9-enoyl-coa  (cytosol)

41. Linoleoyl-CoA hydrolase, EC 3.1.2.2
   H2O + Linoleoyl-CoA -> 2 H+ + CoA + Linoleate  (cytosol)

42. rxn11713, EC 3.1.2.2
   H2O + alpha-Linolenoyl-CoA -> 2 H+ + CoA + Linolenate  (cytosol)

43. rxn11714, EC 3.1.2.2
   H2O + (5Z,8Z,11Z,14Z,17Z)-Icosapentaenoyl-CoA -> 2 H+ + CoA + Eicosapentaenoic acid  (cytosol)

44. rxn11715, EC 3.1.2.2
   H2O + (4Z,7Z,10Z,13Z,16Z,19Z)-Docosahexaenoyl-CoA -> 2 H+ + CoA + Docosahexaenoic acid  (cytosol)

45. rxn11716, EC 3.1.2.2
   H2O + gamma-Linolenoyl-CoA -> 2 H+ + CoA + Gamolenic acid  (cytosol)

46. rxn11717, EC 3.1.2.2
   H2O + 8,11,14-Icosatrienoyl-CoA -> 2 H+ + CoA + 8,11,14-Icosatrienoate  (cytosol)

47. rxn11718, EC 3.1.2.2
   H2O + Arachidonyl-CoA -> 2 H+ + CoA + Arachidonate  (cytosol)